# Steroid degradation - Polaribacter sp. ALD11
KEGG pathway poa00984
Organism: Polaribacter sp. ALD11 (Prokaryotes > Bacteria > Bacteroidota > Polaribacter)
The steps and any description are KEGG's general ones. This genome's genes are matched to them by orthology.
Only part of this genome's gene assignments is listed here.
Class: Metabolism > Xenobiotics biodegradation and metabolism

## Reactions
* 3-[(3aS,4S,5R,7aS)-5-Hydroxy-7a-methyl-1-oxooctahydro-1H-inden-4-yl]-3-oxopropanoyl-CoA => Acetyl-CoA + (3aS,4S,5R,7aS)-5-Hydroxy-7a-methyl-1-oxooctahydro-1H-indene-4-carboxyl-CoA. 3-[(3aS,4S,5R,7aS)-5-Hydroxy-7a-methyl-1-oxooctahydro-1H-inden-4-yl]-3-oxopropanoyl-CoA + CoA <=> (3aS,4S,5R,7aS)-5-Hydroxy-7a-methyl-1-oxooctahydro-1H-indene-4-carboxyl-CoA + Acetyl-CoA (R13479, EC 2.3.1.16). Catalysed by acetyl-CoA acyltransferase: CW731_07630.
* 9-Carboxy-6-methyl-3,7-dioxononanoyl-CoA => Acetyl-CoA + 7-Carboxy-4-methyl-5-oxoheptanoyl-CoA. 9-Carboxy-6-methyl-3,7-dioxononanoyl-CoA + CoA <=> 7-Carboxy-4-methyl-5-oxoheptanoyl-CoA + Acetyl-CoA (R13483, EC 2.3.1.16). Catalysed by acetyl-CoA acyltransferase: CW731_07630.
* 3,24-Dioxocholest-4-en-26-oyl-CoA => Propanoyl-CoA + 3-Oxochol-4-en-24-oyl-CoA. 3,24-Dioxocholest-4-en-26-oyl-CoA + CoA <=> 3-Oxochol-4-en-24-oyl-CoA + Propanoyl-CoA (R13467, EC 2.3.1.16). Catalysed by acetyl-CoA acyltransferase: CW731_07630.
* 3,22-Dioxochol-4-en-24-oyl-CoA => Acetyl-CoA + 3-Oxopregnene-20-carboxyl-CoA. 3,22-Dioxochol-4-en-24-oyl-CoA + CoA <=> 3-Oxopregnene-20-carboxyl-CoA + Acetyl-CoA (R13471, EC 2.3.1.16). Catalysed by acetyl-CoA acyltransferase: CW731_07630.
